# Streptomycin biosynthesis - Maribacter sp. MJ134
KEGG pathway mare00521
Organism: Maribacter sp. MJ134 (Prokaryotes > Bacteria > Bacteroidota > Maribacter)
Projected from a reference pathway through KEGG orthologs, so not all of it need apply to this organism.
Only part of this genome's gene assignments is listed here.
Class: Metabolism > Biosynthesis of other secondary metabolites

Streptomycin is an aminocyclitol-aminoglycoside antibiotic produced by Streptomyces griseus. Streptomycin consists of aminocyclitol (streptidine), 6-deoxyhexose (streptose), and N-methyl-L-glucosamine moieties, which are formed by independent biosynthetic pathways. All of the moieties are derived from D-glucose. The streptidine moiety is synthesized via myo-inositol, which is then oxidized at C-1 and transaminated to give scyllo-inosamine. After phosphorylation, the compound is transamidinated by arginine. The same procedure is repeated at the C-3 position. The streptose moiety is made from D-glucose via a dTDP-glucose pathway. The exact biosynthetic route for the N-methyl-L-glucosamine moiety is unknown, though the biosynthetic gene cluster have been proposed.

## dTDP-L-Rha biosynthesis, Glc-1P => dTDP-L-Rha (module M00793, complete in this genome)
1) D-Glucose 1-phosphate => dTDP-glucose. dTTP + D-Glucose 1-phosphate <=> Diphosphate + dTDP-glucose (R02328, EC 2.7.7.24). Catalysed by glucose-1-phosphate thymidylyltransferase: rfbA (EJ994_13110).
2) dTDP-glucose => dTDP-4-oxo-6-deoxy-D-glucose. dTDP-glucose <=> dTDP-4-oxo-6-deoxy-D-glucose + H2O (R06513, EC 4.2.1.46). Catalysed by dTDP-glucose 4,6-dehydratase: EJ994_13040, rfbB (EJ994_13115).
3) dTDP-4-oxo-6-deoxy-D-glucose <=> dTDP-4-dehydro-beta-L-rhamnose (R06514, EC 5.1.3.13). Catalysed by dTDP-4-dehydrorhamnose 3,5-epimerase: rfbC (EJ994_13105).
4) dTDP-4-dehydro-beta-L-rhamnose => dTDP-L-rhamnose. dTDP-L-rhamnose + NADP+ <=> dTDP-4-dehydro-beta-L-rhamnose + NADPH + H+ (R02777, EC 1.1.1.133). Catalysed by dTDP-4-dehydrorhamnose reductase: rfbD (EJ994_13100).

## Further reactions
- D-Glucose 1-phosphate <=> D-Glucose 6-phosphate (R08639, EC 5.4.2.2). Catalysed by phosphoglucomutase: EJ994_03320.

## Modules complete in this genome
- dTDP-L-Rha biosynthesis, Glc-1P => dTDP-L-Rha (M00793)
